halo_metacycmodel_100 (Halo-GEM): L-arginine biosynthesis III (via N-acetyl-L-citrulline)
Organism: an organism that the file does not name
6 reactions and 10 genes.

- ATP + L-aspartate + L-citrulline → AMP + L-arginino-succinate + diphosphate + H+ in the system. arginosuccinate synthetase;argininosuccinate synthase (EC 6.3.4.5), encoded by TD01GL002036.
- L-arginino-succinate ⇌ L-arginine + fumarate in the system. argininosuccinate lyase;argininosuccinase (EC 4.3.2.1), encoded by TD01GL003705.
- 2-oxoglutarate + N-acetyl-L-ornithine ⇌ N-acetyl-L-glutamate 5-semialdehyde + L-glutamate in the system. acetylornithine aminotransferase;acetylornithine transaminase;N-acetylornithine aminotransferase (EC 2.6.1.11), encoded by TD01GL002787 or TD01GL003369 or TD01GL003508.
- acetyl-CoA + L-glutamate ⇌ N-acetyl-L-glutamate + CoA + H+ in the system. acetylglutamate synthase;N-acetylglutamate synthase;L-glutamate N-acetyltransferase (EC 2.3.1.1), encoded by TD01GL000771.
- N-acetyl-L-glutamate + ATP ⇌ ADP + N-acetylglutamyl-phosphate in the system. acetylglutamate kinase (EC 2.7.2.8), encoded by TD01GL000503.
- 2 ATP + L-glutamine + hydrogencarbonate + H2O → 2 ADP + carbamoyl phosphate + L-glutamate + 2 H+ + phosphate in the system. carbamoyl phosphate synthase;carbamoyl-phosphate synthetase;carbamoyl phosphate synthetase;glutamine-dependent carbamoyl-phosphate synthase;carbamoyl-phosphate synthase (glutamine-hydrolysing) (EC 6.3.5.5), encoded by TD01GL000039 or TD01GL000350 or TD01GL000351.